Fructose and mannose metabolism in Borrelia hermsii
Subsystem of 140.36 (emmamglass/Bacterial_Pathogens_GENRE_Database), a genome-scale metabolic model of Borrelia hermsii. It holds 9 reactions and 11 genes.
The model file names no subsystems; reactions are grouped by the subsystem or pathway that their identifiers have in BiGG, VMH, KEGG or MetaCyc, so a group may be only a fragment of its pathway.
Identifiers like ful:C4N20_04100 are KEGG genes, often of other species, which seem to stand in for this genome's matching genes.

reaction | equation | compartment | EC | gene rule | PMID
Mannose-1-Phosphate Guanylyltransferase | D-Mannose1-phosphate + GTP → GDP-mannose + PPi | cytosol | 2.7.7.13 | ful:C4N20_04100 | -
Protein-N(pai)-phosphohistidine:sugar N(pai)-phosphotransferase | D-Mannitol + Protein N-pros-phosphohistidine ⇌ Protein histidine + 1-O-phosphonato-D-mannitol | cytosol | 2.7.1.69 | dat:HRM2_08670 | -
Protein-N(pai)-phosphohistidine:sugar N(pai)-phosphotransferase | D-Fructose + Protein N-pros-phosphohistidine ⇌ D-fructose-1-phosphate + Protein histidine | cytosol | 2.7.1.69 | bhd:BHYOB78_10980 or bhr:BH0408 or bhr:BH0629 | -
D-Fructose 1-phosphate D-glyceraldehyde-3-phosphate-lyase | D-fructose-1-phosphate ⇌ D-Glyceraldehyde + Glycerone-phosphate | cytosol | 4.1.2.13 | bhr:BH0445 | -
Fructose-1-Phosphate Kinase | ATP + D-fructose-1-phosphate ⇌ ADP + H+ + D-fructose-1,6-bisphosphate | cytosol | 2.7.1.56 | bhr:BH0630 | -
D-Mannose 6-phosphate 1,6-phosphomutase | D-Mannose1-phosphate ⇌ D-mannose-6-phosphate | cytosol | 5.4.2.8 | bhi:L283_04225 | -
D-mannose-6-phosphate aldose-ketose-isomerase | D-mannose-6-phosphate ⇌ 6-O-phosphonato-beta-D-fructofuranose | cytosol | 5.3.1.8 | bhr:BH0407 | -
Diphosphate:Beta-D-Fructose-6-Phosphate 1-Phosphotransferase | PPi + 6-O-phosphonato-beta-D-fructofuranose ⇌ Phosphate + H+ + 1,6-di-O-phosphonato-beta-D-fructofuranose | cytosol | 2.7.1.90 | bhr:BH0020 | -
D-Allose-6-Phosphate Aldose-Ketose-Isomerase | D-Allose 6-phosphate ⇌ Allulose 6-phosphate | cytosol | 5.3.1.- | pcay:FRD00_24375 | -

Genes: ful:C4N20_04100, dat:HRM2_08670, bhr:BH0020, bhr:BH0445, bhr:BH0630, bhi:L283_04225, bhd:BHYOB78_10980, bhr:BH0408, bhr:BH0629, pcay:FRD00_24375, bhr:BH0407